One subsystem of Gut microbiome atlas model msp_0475, a genome-scale metabolic model of Prevotella sp. CAG:891 (metagenomic species pangenome msp_0475): 8 reactions.
The model file names no subsystems; reactions are grouped by the subsystem or pathway that their identifiers have in BiGG, VMH, KEGG or MetaCyc, so a group may be only a fragment of its pathway.

1. sn-Glycerol-3-phosphate:NAD+ 2-oxidoreductase, EC 1.1.1.8, 1.1.1.94, 1.1.1.261
   NADH + H+ + Glycerone-phosphate => NAD + Glycerol-3-phosphate  (cytosol)

2. CDPdiacylglycerol:sn-glycerol-3-phosphate 3-phosphatidyltransferase, EC 2.7.8.5
   Glycerol-3-phosphate + CDP-diacylglycerol => CMP + Phosphatidylglycerophosphate  (cytosol)

3. CTP:phosphatidate cytidyltransferase, EC 2.7.7.41
   CTP + 1,2-diacyl-sn-glycerol 3-phosphate <=> PPi + CDP-diacylglycerol  (cytosol)

4. Phsophatidyl-L-serine carboxy-lyase, EC 4.1.1.65
   H+ + ps_BS => CO2 + Phosphatidylethanolamine  (cytosol)

5. cardiolipin synthase, EC 2.7.8.-
   2 Phosphatidylglycerol <=> Glycerol + Cardiolipin  (cytosol)

6. S-Adenosyl-L-methionine:ethanolamine-phosphate N-methyltransferase, EC 2.1.1.103
   S-Adenosyl-L-methionine + Phosphoethanolamine => S-Adenosyl-homocysteine + H+ + N-Methylethanolamine phosphate  (cytosol)

7. S-Adenosyl-L-methionine:phosphodimethylethanolamine, EC 2.1.1.103
   S-Adenosyl-homocysteine + H+ + Phosphocholine => S-Adenosyl-L-methionine + Phosphodimethylethanolamine  (cytosol)

8. S-Adenosyl-L-methionine:methylethanolamine phosphate, EC 2.1.1.103
   S-Adenosyl-L-methionine + N-Methylethanolamine phosphate => S-Adenosyl-homocysteine + H+ + Phosphodimethylethanolamine  (cytosol)

Subsystem: Glycerophospholipid metabolism